De Novo Triacylglycerol Biosynthesis TG(i-22:0/16:0/8:0) (SMP0041736, PW042640)

Organism: Homo sapiens
Category: Metabolic

Description
A triglyceride (TG, triacylglycerol, TAG, or triacylglyceride) is an ester derived from glycerol and three fatty acids. Triglycerides are the main constituents of body fat in humans and other animals, as well as vegetable fat. They are also present in the blood to enable the bidirectional transference of adipose fat and blood glucose from the liver, and are a major component of human skin oils. (Wikipedia) De novo biosynthesis of triglycerides is also known as the phosphatidic acid pathway, and it is mainly associated with the liver and adipose tissue. All membrane-localized enzymes are coloured dark green in the image. First, dihydroxyacetone phosphate (or glycerone phosphate) from glycolysis is used by the cytosolic enzyme glycerol-3-phosphate dehydrogenase [NAD(+)] to synthesize sn-glycerol 3-phosphate. Second, the mitochondrial outer membrane enzyme glycerol-3-phosphate acyltransferase esterifies an acyl-group to the sn-1 position of sn-glycerol 3-phosphate to form 1-acyl-sn-glycerol 3-phosphate (lysophosphatidic acid or LPA). The next three steps are localized to the endoplasmic reticulum membrane. The enzyme 1-acyl-sn-glycerol-3-phosphate acyltransferase converts LPA into phosphatidic acid (1,2-diacyl-sn-glycerol 3-phosphate) by esterifying an acyl-group to the sn-2 position of the glycerol backbone. Next, magnesium-dependent phosphatidate phosphatase catalyzes the conversion of phosphatidic acid into diacylglycerol. Last, the enzyme diacylglycerol O-acyltransferase synthesizes triacylglycerol from diacylglycerol and a fatty acyl-CoA.

Proteins
Glycerol-3-phosphate acyltransferase 1, mitochondrial (GPAM, Q9HCL2); Glycerol-3-phosphate dehydrogenase [NAD(+)], cytoplasmic (GPD1, P21695); 1-acyl-sn-glycerol-3-phosphate acyltransferase alpha (AGPAT1, Q99943); Diacylglycerol O-acyltransferase 1 (DGAT1, O75907); Phosphatidate phosphatase LPIN1 (LPIN1, Q14693)

Metabolites
Coenzyme A; DG(i-22:0/16:0/0:0); Dihydroxyacetone phosphate; Glycerol 3-phosphate; Hydrogen Ion; Isodocosanoyl-CoA; LPA(i-22:0/0:0); NAD; NADH; Octanoyl-CoA; PA(i-22:0/16:0); Palmityl-CoA; Phosphate; TG(i-22:0/16:0/8:0); Water

Reactions
1. NADH + Dihydroxyacetone phosphate + Hydrogen Ion => NAD + Glycerol 3-phosphate; catalysed by Glycerol-3-phosphate dehydrogenase [NAD(+)], cytoplasmic (GPD1)
2. Isodocosanoyl-CoA + Glycerol 3-phosphate => Coenzyme A + LPA(i-22:0/0:0); catalysed by Glycerol-3-phosphate acyltransferase 1, mitochondrial (GPAM)
3. LPA(i-22:0/0:0) + Palmityl-CoA => Coenzyme A + PA(i-22:0/16:0); catalysed by 1-acyl-sn-glycerol-3-phosphate acyltransferase alpha (AGPAT1)
4. Water + PA(i-22:0/16:0) => DG(i-22:0/16:0/0:0) + Phosphate; catalysed by Phosphatidate phosphatase LPIN1 (LPIN1)
5. DG(i-22:0/16:0/0:0) + Octanoyl-CoA => Coenzyme A + TG(i-22:0/16:0/8:0); catalysed by Diacylglycerol O-acyltransferase 1 (DGAT1)

Linked pathways
Glycolysis via Dihydroxyacetone phosphate

References
PMID 18238778, PMID 21873652, PMID 16214399, PMID 8944226, PMID 24549054, PMID 7772607, PMID 14702039, PMID 17974005